A KEGG organism pathway
Organism: Escherichia coli clone D i2 (Prokaryotes > Bacteria > Enterobacteria > Escherichia)
Genes are placed on KEGG's reference pathway by orthology. The organism may not use every step.

[Genes]
ygdP (i02_3146): dinucleoside polyphosphate hydrolase [K08311; EC 3.6.1.-]
rne (i02_1237): ribonuclease E [K08300; EC 3.1.26.12]
rhlB (i02_4292): ATP-dependent RNA helicase RhlB [K03732; EC 5.6.2.7]
eno (i02_3069): phosphopyruvate hydratase [K01689; EC 4.2.1.11]
pnp (i02_3608): polynucleotide phosphorylase/polyadenylase [K00962; EC 2.7.7.8]
rhlE (i02_0846): ATP-dependent RNA helicase RhlE [K11927; EC 5.6.2.7]
vacB (i02_4771): exoribonuclease R [K12573; EC 3.1.13.1]
deaD (i02_3606): ATP-dependent RNA helicase DeaD [K05592; EC 5.6.2.7]
i02_3894: hypothetical protein [K03654; EC 5.6.2.4]
recQ (i02_4338): ATP-dependent DNA helicase RecQ [K03654; EC 5.6.2.4]
rho (i02_4295): transcription termination factor Rho [K03628]
pfkA (i02_4461): 6-phosphofructokinase [K00850; EC 2.7.1.11]
dnaK (i02_0013): molecular chaperone DnaK [K04043]
groEL (i02_4737): chaperonin GroEL [K04077; EC 5.6.1.7]
hfq (i02_4764): RNA-binding protein Hfq [K03666]
ppk (i02_2815): polyphosphate kinase [K00937; EC 2.7.4.1]
pcnB (i02_0161): poly(A) polymerase I [K00970; EC 2.7.7.19]

Name of this pathway: RNA degradation - Escherichia coli clone D i2
KEGG pathway eld03018
Class: Genetic Information Processing > Folding, sorting and degradation

The correct processing, quality control and turnover of cellular RNA molecules are critical to many aspects in the expression of genetic information. In eukaryotes, two major pathways of mRNA decay exist and both pathways are initiated by poly(A) shortening of the mRNA. In the 5' to 3' pathway, this is followed by decapping which then permits the 5' to 3' exonucleolytic degradation of transcripts. In the 3' to 5' pathway, the exosome, a large multisubunit complex, plays a key role. The exosome exists in archaeal cells, too. In bacteria, endoribonuclease E, a key enzyme involved in RNA decay and processing, organizes a protein complex called degradosome. RNase E or R interacts with the phosphate-dependent exoribonuclease polynucleotide phosphorylase, DEAD-box helicases, and additional factors in the RNA-degrading complex.
